One subsystem of Model Exported from COBRA Toolbox (emilpaulitz/PCM), a genome-scale metabolic model of Arabidopsis thaliana: 16 reactions and 9 genes.

1. L-cysteine:[enzyme]-cysteine sulfurtransferase, EC 2.8.1.7
   Cysteine + [Enzyme]-cysteine <-> L-Alanine + [Enzyme]-S-sulfanylcysteine  (chloroplast)
   Genes: LOC11442477

2. 2-Formamido-5-phospo-ribosyl acetamide cyclo-ligase, EC 6.3.3.1
   Adenosine 5-triphosphate + 5-phosphoribosyl-N-formyl glycineamidine -> Adenosine 5-diphosphate + Orthophosphate + H+, proton + 5-Aminoimidazole ribonucleotide  (chloroplast)
   Genes: LOC11440983

3. 2-methyl-4-amino-5-hydroxymethylpyrimidine-diphosphate:4-methyl-5-(2-phosphoethyl)-thiazole 2-methyl-4-aminopyridine-5-methenyltransferase, EC 2.5.1.3
   H+, proton + 4-Amino-5-hydroxymethyl-2-methylpyrimidine diphosphate + 4-Methyl-5-(2-phosphooxyethyl)thiazole -> Diphosphate, Pyrophosphate + Thiamin monophosphate  (chloroplast)
   Genes: TH1 [At1g22940]
   Note: Imported from aragem model, gpr from Uniprot

4. 2-methyl-4-amino-5-hydroxymethylpyrimidine-diphosphate:2-(2-carboxy-4-methylthiazol-5-yl)ethyl phosphate 2-methyl-4-aminopyrimidine-5-methenyltransferase, EC 2.5.1.3
   4-Amino-5-hydroxymethyl-2-methylpyrimidine diphosphate + 2-(2-Carboxy-4-methylthiazol-5-yl)ethyl phosphate <-> CO2, carbon dioxide + Diphosphate, Pyrophosphate + H+, proton + Thiamin monophosphate  (chloroplast)
   Genes: TH1 [At1g22940]

5. ATP:4-amino-5-hydroxymethyl-2-methylpyrimidine 5-phosphotransferase, EC 2.7.1.49
   Adenosine 5-triphosphate + H+, proton + 4-Amino-5-hydroxymethyl-2-methylpyrimidine -> Adenosine 5-diphosphate + 4-Amino-2-methyl-5-(phosphooxymethyl)pyrimidine  (chloroplast)
   Genes: TH1 [At1g22940]
   Note: Imported from aragem model, gpr from Uniprot

6. ATP:4-amino-2-methyl-5-phosphomethylpyrimidine phosphotransferase, EC 2.7.4.7
   Adenosine 5-triphosphate + 4-Amino-2-methyl-5-(phosphooxymethyl)pyrimidine -> Adenosine 5-diphosphate + 2 H+, proton + 4-Amino-5-hydroxymethyl-2-methylpyrimidine diphosphate  (chloroplast)
   Genes: A0A0B2SKQ5
   Note: Imported from aragem model, gpr from Uniprot

7. 5-amino-1-(5-phospho-D-ribosyl)imidazole formate-lyase (decarboxylating, 4-amino-2-methyl-5-phosphomethylpyrimidine-forming), EC 4.1.99.17
   S-Adenosylmethionine + 5-Aminoimidazole ribonucleotide <-> Formate + L-Methionine + H+, proton + 5'-Deoxyadenosine + 4-Amino-2-methyl-5-(phosphooxymethyl)pyrimidine + CO  (chloroplast)
   Genes: THIC [At2g29630]

8. NAD+:glycine ADP-D-ribosyltransferase (dehydroalanine-producing), EC 2.4.2.60
   NAD+ + Glycine + H+, proton + [Protein]-L-cysteine -> 3 H2O, water + ADP-5-ethyl-4-methylthiazole-2-carboxylate + Nicotinamide + [Protein]-dehydroalanine  (chloroplast)
   Genes: THI1 [At5g54770]

9. thiamin monophosphate phosphohydrolase, EC 3.1.3.1, 3.1.3.100, 3.1.3.2
   H2O, water + Thiamin monophosphate -> Orthophosphate + Thiamine  (chloroplast)
   Note: Imported from aragem model, gpr from Uniprot

10. ATP:thiamine diphosphotransferase, EC 2.7.6.2
   Adenosine 5-triphosphate + Thiamine -> Adenosine 5-monophosphate + ThPP, Thiamine pyrophosphate + H+, proton  (chloroplast)
   Genes: GRMZM2G031461_T01.CDS
   Note: Evidence and GPR from Uniprot or BRENDA

11. R10711
   H2O, water + ADP-5-ethyl-4-methylthiazole-2-carboxylate <-> Adenosine 5-monophosphate + 2 H+, proton + 2-(2-Carboxy-4-methylthiazol-5-yl)ethyl phosphate  (chloroplast)
   Genes: THI1 [At5g54770]

12. unknown reaction; added to make thiamine phostphate biosynthesis possible
   H+, proton + Hydrosulfide + [Protein]-dehydroalanine -> [Protein]-L-cysteine  (chloroplast)

13. thiamin diphosphate phosphohydrolase, EC 3.6.1.15
   H2O, water + ThPP, Thiamine pyrophosphate <-> Orthophosphate + H+, proton + Thiamin monophosphate  (chloroplast)
   Genes: unknown gene
   Note: Enzyme unknown. Rxn required for thiamine metabolism

14. ATP:thiamin-phosphate phosphotransferase, EC 2.7.4.16
   Adenosine 5-triphosphate + Thiamin monophosphate -> Adenosine 5-diphosphate + ThPP, Thiamine pyrophosphate  (chloroplast)
   Genes: unknown gene
   Note: Evidence and GPR from Uniprot or BRENDA

15. thiamin hydrolase, EC 3.5.99.2
   H2O, water + Thiamine -> H+, proton + 4-Amino-5-hydroxymethyl-2-methylpyrimidine + 5-(2-Hydroxyethyl)-4-methylthiazole  (chloroplast)
   Genes: unknown gene
   Note: Evidence and GPR from Uniprot or BRENDA

16. ATP:4-methyl-5-(2-hydroxyethyl)thiazole 2-phosphotransferase, EC 2.7.1.50
   Adenosine 5-triphosphate + 5-(2-Hydroxyethyl)-4-methylthiazole -> Adenosine 5-diphosphate + H+, proton + 4-Methyl-5-(2-phosphooxyethyl)thiazole  (chloroplast)
   Genes: GRMZM2G018375_T01.CDS or GRMZM2G018375_T02.CDS
   Note: Evidence and GPR from Uniprot or BRENDA

Genes: LOC11442477, LOC11440983, TH1, A0A0B2SKQ5, THIC, THI1, GRMZM2G031461_T01.CDS, GRMZM2G018375_T01.CDS, GRMZM2G018375_T02.CDS

Subsystem: Thiamine metabolism